KBase model GCF_001042695.1: Phenylalanine, tyrosine and tryptophan biosynthesis
Organism: Scardovia inopinata JCM 12537
18 reactions and 13 genes.
The model file names no subsystems; reactions are grouped by the subsystem or pathway that their identifiers have in BiGG, VMH, KEGG or MetaCyc, so a group may be only a fragment of its pathway.

1. L-arogenate:NADP+ oxidoreductase, EC 1.3.1.78, 1.3.1.79
   NADP + Pretyrosine => NADPH + CO2 + L-Tyrosine  (cytosol)
   Genes: SCIP_RS04180
   KEGG R00733

2. Shikimate:NADP+ 3-oxidoreductase, EC 1.1.1.25, 1.1.1.282
   NADP + Shikimate <=> NADPH + H+ + 3-Dehydroshikimate  (cytosol)
   Genes: SCIP_RS02420
   KEGG R02413

3. L-arogenate:2-oxoglutarate aminotransferase, EC 2.6.1.57, 2.6.1.78
   Oxaloacetate + Pretyrosine <=> L-Aspartate + Prephenate  (cytosol)
   Genes: SCIP_RS01270
   KEGG R01731

4. prephenate hydro-lyase (decarboxylating; phenylpyruvate-forming), EC 4.2.1.51, 4.2.1.91
   H+ + Prephenate => H2O + CO2 + Phenylpyruvate  (cytosol)
   KEGG R01373

5. Phosphoenolpyruvate:D-erythrose-4-phosphate C-(1-carboxyvinyl)transferase (phosphate hydrolysing, 2-carboxy-2-oxoethyl-forming), EC 2.5.1.54, 4.1.2.15
   H2O + Phosphoenolpyruvate + D-Erythrose4-phosphate => Phosphate + DAHP  (cytosol)
   Genes: SCIP_RS01205
   KEGG R01826

6. 2-Dehydro-3-deoxy-D-arabino-heptonate 7-phosphate phosphate-lyase (cyclyzing), EC 4.2.3.4
   DAHP => Phosphate + 5-Dehydroquinate  (cytosol)
   Genes: SCIP_RS03050
   KEGG R03083

7. 3-Dehydroquinate hydro-lyase, EC 4.2.1.10
   5-Dehydroquinate => H2O + 3-Dehydroshikimate  (cytosol)
   Genes: SCIP_RS03055
   KEGG R03084

8. L-arogenate:NAD+ oxidoreductase, EC 1.3.1.43, 1.3.1.79
   NAD + Pretyrosine => NADH + CO2 + L-Tyrosine  (cytosol)
   Genes: SCIP_RS04180
   KEGG R00732

9. ATP:shikimate 3-phosphotransferase, EC 2.7.1.71
   ATP + Shikimate => ADP + H+ + 3-phosphoshikimate  (cytosol)
   KEGG R02412

10. Phosphoenolpyruvate:3-phosphoshikimate 5-O-(1-carboxyvinyl)-transferase, EC 2.5.1.19
   Phosphoenolpyruvate + 3-phosphoshikimate <=> Phosphate + 5-O--1-Carboxyvinyl-3-phosphoshikimate  (cytosol)
   Genes: SCIP_RS02825
   KEGG R03460

11. 5-O-(1-Carboxyvinyl)-3-phosphoshikimate phosphate-lyase (chorismate-forming), EC 4.2.3.5
   5-O--1-Carboxyvinyl-3-phosphoshikimate => Phosphate + Chorismate  (cytosol)
   Genes: SCIP_RS03045
   KEGG R01714

12. Chorismate pyruvatemutase, EC 5.4.99.5
   Chorismate => Prephenate  (cytosol)
   KEGG R01715

13. Chorismate pyruvate-lyase (amino-accepting), EC 4.1.3.27
   L-Glutamine + Chorismate => Pyruvate + L-Glutamate + H+ + Anthranilate  (cytosol)
   KEGG R00986

14. N-(5-Phospho-D-ribosyl)anthranilate:pyrophosphate phosphoribosyl-transferase, EC 2.4.2.18
   Anthranilate + PRPP => PPi + H+ + N-5-phosphoribosyl-anthranilate  (cytosol)
   Genes: SCIP_RS06015
   KEGG R01073

15. N-(5-Phospho-beta-D-ribosyl)anthranilate ketol-isomerase, EC 5.3.1.24
   N-5-phosphoribosyl-anthranilate <=> 1-(2-carboxyphenylamino)-1-deoxyribulose 5-phosphate  (cytosol)
   Genes: SCIP_RS06025
   KEGG R03509

16. 1-(2-Carboxyphenylamino)-1-deoxy-D-ribulose-5-phosphate carboxy-lyase(cyclizing), EC 4.1.1.48
   H+ + 1-(2-carboxyphenylamino)-1-deoxyribulose 5-phosphate => H2O + CO2 + Indoleglycerol phosphate  (cytosol)
   Genes: SCIP_RS06020
   KEGG R03508

17. (1S,2R)-1-C-(indol-3-yl)glycerol 3-phosphate D-glyceraldehyde-3-phosphate-lyase, EC 4.1.2.8, 4.2.1.20
   Indoleglycerol phosphate <=> Glyceraldehyde3-phosphate + indol  (cytosol)
   Genes: SCIP_RS06030 and SCIP_RS06035
   KEGG R02340

18. L-serine hydro-lyase (adding indole; L-tryptophan-forming), EC 4.2.1.122, 4.2.1.20
   L-Serine + indol => H2O + L-Tryptophan  (cytosol)
   Genes: SCIP_RS06030 and SCIP_RS06035
   KEGG R00674